Alanine, aspartate and glutamate metabolism in Prevotella veroralis
Subsystem of 28137.14 (emmamglass/PATHGENN), a genome-scale metabolic model of Prevotella veroralis. It holds 9 reactions and 15 genes.
The model file names no subsystems; reactions are grouped by the subsystem or pathway that their identifiers have in BiGG, VMH, KEGG or MetaCyc, so a group may be only a fragment of its pathway.
Identifiers like pdn:HMPREF9137_2433 are KEGG genes, often of other species, which seem to stand in for this genome's matching genes.

1. ASNN, EC 3.5.1.1, 3.5.1.38
   L-Asparagine + H2O → NH3 + L-Aspartate  (cytosol)
   Genes: pdn:HMPREF9137_2433

2. L-Aspartate ammonia-lyase, EC 3.5.1.38, 4.3.1.1
   L-Aspartate ⇌ NH3 + Fumarate  (cytosol)
   Genes: pdn:HMPREF9137_0739

3. 2-(Nomega-L-arginino)succinate arginine-lyase (fumarate-forming), EC 4.3.2.1
   L-Argininosuccinate ⇌ L-Arginine + Fumarate  (cytosol)
   Genes: tpz:Tph_c25420

4. 2-oxoglutarate-glutamate aminotransferase, EC 2.6.1.1
   2-Oxoglutarate + L-Aspartate ⇌ L-Glutamate + Oxaloacetate  (cytosol)
   Genes: pfus:ADJ77_04310 or pmz:HMPREF0659_A6793

5. Glutamate Dehydrogenase 2, EC 1.4.1.3, 1.4.1.4
   H2O + NADP + L-Glutamate ⇌ NADPH + NH3 + 2-Oxoglutarate + H+  (cytosol)
   Genes: pfus:ADJ77_04640 or pdn:HMPREF9137_0111 or mbj:KQ51_01037

6. GOGAT, EC 1.4.1.13
   NADP + 2 L-Glutamate ⇌ NADPH + 2-Oxoglutarate + L-Glutamine + H+  (cytosol)
   Genes: pdn:HMPREF9137_0111

7. GLUN, EC 3.5.1.2, 3.5.1.38, 6.3.5.4
   H2O + L-Glutamine → NH3 + L-Glutamate  (cytosol)
   Genes: pdn:HMPREF9137_1362 or haxi:HAALTHF_04080n or pmz:HMPREF0659_A5880 or cmp:Cha6605_1874

8. Glucosamine--Fructose-6-Phosphate Aminotransferase (Isomerizing), EC 2.6.1.16
   L-Glutamine + D-fructose-6-phosphate ⇌ L-Glutamate + D-Glucosamine phosphate  (cytosol)
   Genes: pdn:HMPREF9137_1359

9. Glutamate-Ammonia Ligase, EC 6.3.1.2
   ATP + NH3 + L-Glutamate → ADP + Phosphate + L-Glutamine + H+  (cytosol)
   Genes: pdn:HMPREF9137_1467 or pdn:HMPREF9137_0797

Genes: pdn:HMPREF9137_1362, haxi:HAALTHF_04080n, pmz:HMPREF0659_A5880, cmp:Cha6605_1874, pfus:ADJ77_04640, pdn:HMPREF9137_0111, mbj:KQ51_01037, pdn:HMPREF9137_1359, pdn:HMPREF9137_2433, pdn:HMPREF9137_0739, pdn:HMPREF9137_1467, pdn:HMPREF9137_0797, tpz:Tph_c25420, pfus:ADJ77_04310, pmz:HMPREF0659_A6793